Valine, leucine and isoleucine biosynthesis in Niastella koreensis
Subsystem of 354356.0 (lanl/friendlyNets), a genome-scale metabolic model of Niastella koreensis. It holds 11 reactions and 11 genes.
The model file names no subsystems; reactions are grouped by the subsystem or pathway that their identifiers have in BiGG, VMH, KEGG or MetaCyc, so a group may be only a fragment of its pathway.

1. acetyl-CoA:3-methyl-2-oxobutanoate C-acetyltransferase (thioester-hydrolysing, carboxymethyl-forming) (rxn00902_c0), EC 2.3.3.13, 4.1.3.12
   H2O + Acetyl-CoA + 3-Methyl-2-oxobutanoate -> 2-Isopropylmalate + CoA + H+  (cytosol)
   Genes: WP_014216415.1

2. 2-Isopropylmalate hydro-lyase (rxn02789_c0), EC 4.2.1.33
   2-Isopropylmalate <-> H2O + 2-Isopropylmaleate  (cytosol)
   Genes: WP_014218933.1 or WP_014218934.1 or (WP_014218934.1 and WP_014218933.1)

3. 3-Isopropylmalate hydro-lyase (rxn02811_c0), EC 4.2.1.33
   3-Isopropylmalate <-> 2-Isopropylmaleate + H2O  (cytosol)
   Genes: WP_014218933.1 or WP_014218934.1 or (WP_014218934.1 and WP_014218933.1)

4. (R)-2,3-Dihydroxy-3-methylpentanoate:NADP+ oxidoreductase (isomerizing) (rxn03435_c0), EC 1.1.1.86
   2,3-Dihydroxy-3-methylvalerate + NADP <-> (R)-3-Hydroxy-3-methyl-2-oxopentanoate + NADPH + H+  (cytosol)
   Genes: WP_014216421.1

5. 3-Isopropylmalate:NAD+ oxidoreductase (rxn03062_c0), EC 1.1.1.85
   NAD + 3-Isopropylmalate <-> 2-isopropyl-3-oxosuccinate + NADH + H+  (cytosol)
   Genes: WP_014216416.1 or WP_014218937.1

6. 2-Oxo-4-methyl-3-carboxypentanoate decarboxylation (rxn01208_c0)
   H+ + 2-isopropyl-3-oxosuccinate -> CO2 + 4MOP  (cytosol)

7. (R)-2,3-Dihydroxy-3-methylpentanoate hydro-lyase (rxn03437_c0), EC 4.2.1.9
   2,3-Dihydroxy-3-methylvalerate -> H2O + 3MOP  (cytosol)
   Genes: WP_014216417.1

8. (2R,3S)-3-methylmalate:NAD+ oxidoreductase (rxn00735_c0), EC 1.1.1.85
   NADH + CO2 + 2-Oxobutyrate <-> D-erythro-3-Methylmalate + NAD  (cytosol)
   Genes: WP_014216416.1 or WP_014218937.1

9. (R)-2,3-Dihydroxy-3-methylbutanoate:NADP+ oxidoreductase (isomerizing) (rxn03068_c0), EC 1.1.1.86
   NADP + 2,3-Dihydroxy-isovalerate <-> 2-Oxo-3-hydroxyisovalerate + NADPH + H+  (cytosol)
   Genes: WP_014216421.1

10. rxn05109 (rxn05109_c0), EC 2.3.1.182
   H2O + Pyruvate + Acetyl-CoA -> D-Citramalate + CoA + H+  (cytosol)
   Genes: WP_172642125.1

11. pyruvate:2-oxobutanoate acetaldehydetransferase (decarboxylating) (rxn08043_c0), EC 2.2.1.6
   Pyruvate + H+ + 2-Oxobutyrate -> 2-Aceto-2-hydroxybutanoate + CO2  (cytosol)
   Genes: WP_014216420.1 or WP_014220421.1 or WP_014216418.1